A KEGG organism pathway
Organism: Bacteroides fragilis 638R (Prokaryotes > Bacteria > Bacteroidota > Bacteroides)
Projected from a reference pathway through KEGG orthologs, so not all of it need apply to this organism.

## Reactions
  1D-myo-Inositol 3-phosphate => myo-Inositol. 1D-myo-Inositol 3-phosphate + H2O <=> myo-Inositol + Orthophosphate (R01187, EC 3.1.3.25). Catalysed by myo-inositol-1(or 4)-monophosphatase: suhB (BF638R_4269).
  1-Phosphatidyl-D-myo-inositol => Inositol 1-phosphate. 1-Phosphatidyl-D-myo-inositol + H2O <=> Inositol 1-phosphate + 1,2-Diacyl-sn-glycerol (R03332, EC 4.6.1.13). Catalysed by 1-phosphatidylinositol phosphodiesterase: BF638R_1749.
  Inositol 1-phosphate => myo-Inositol. Inositol 1-phosphate + H2O <=> myo-Inositol + Orthophosphate (R01185, EC 3.1.3.25). Catalysed by myo-inositol-1(or 4)-monophosphatase: suhB.
  Glycerone phosphate => D-Glyceraldehyde 3-phosphate. D-Glyceraldehyde 3-phosphate <=> Glycerone phosphate (R01015, EC 5.3.1.1). Catalysed by triosephosphate isomerase (TIM): tpiA (BF638R_3804).
  myo-Inositol 4-phosphate => myo-Inositol. myo-Inositol 4-phosphate + H2O <=> myo-Inositol + Orthophosphate (R01186, EC 3.1.3.25). Catalysed by myo-inositol-1(or 4)-monophosphatase: suhB.

The pathway described above: Inositol phosphate metabolism - Bacteroides fragilis 638R
KEGG pathway bfg00562
Class: Metabolism > Carbohydrate metabolism
